beta-Alanine metabolism in Lactiplantibacillus plantarum
Subsystem of Lactobacillus plantarum strain TMW 1.25 (Tjmoutinho/Lactobacillus), a genome-scale metabolic model of Lactiplantibacillus plantarum. It holds 4 reactions and 4 genes.
The model file names no subsystems; reactions are grouped by the subsystem or pathway that their identifiers have in BiGG, VMH, KEGG or MetaCyc, so a group may be only a fragment of its pathway.

1. N-Acetyl-beta-alanine amidohydrolase (rxn00658_c), EC 3.5.1.21
   H2O + N-Acetyl-beta-alanine <=> Acetate + beta-Alanine  (cytosol)
   Genes: 1590_._469_._peg_._508

2. 3-aminopropanal:NAD+ oxidoreductase (rxn00653_c), EC 1.2.1.-, 1.2.1.19, 1.2.1.3
   NADH + 2 H+ + beta-Alanine <=> H2O + NAD + 3-Aminopropanal  (cytosol)
   Genes: 1590_._469_._peg_._41

3. beta-alanyl-CoA ammonia-lyase (acryloyl-CoA-forming) (rxn02182_c), EC 4.3.1.6
   beta-Alanyl-CoA <=> NH3 + Acrylyl-CoA  (cytosol)
   Genes: 1590_._469_._peg_._649

4. L-aspartate 1-carboxy-lyase (beta-alanine-forming) (rxn00346_c), EC 4.1.1.11, 4.1.1.15
   L-Aspartate + H+ => CO2 + beta-Alanine  (cytosol)
   Genes: 1590_._469_._peg_._2920